One subsystem of AGORA2 Streptococcus mutans M21, a genome-scale metabolic model of Streptococcus mutans M21, version 2.01: 26 reactions and 19 genes.

1. acyl-CoA dehydrogenase (Isobutiryl-CoA), EC 1.3.8.1
   2 isobutyryl-CoA(4-) + O2 → 2 2-Methylprop-2-enoyl-CoA + 2 H2O  (cytosol)
   Genes: SMU62_RS04850

2. dihydroxy-acid dehydratase (2,3-dihydroxy-3-methylbutanoate), EC 4.2.1.9
   (R)-2,3-Dihydroxy-3-methylbutanoate → 3-methyl-2-oxobutanoate + H2O  (cytosol)
   Genes: 857133.3.509.peg

3. 3-methyl-2-oxobutanoate synthase, EC 2.3.3.13, 4.1.3.12
   3-Carboxy-3-hydroxy-4-methylpentanoate + CoA + H+ ⇌ 3-methyl-2-oxobutanoate + Acetyl-CoA + H2O  (cytosol)
   Genes: 857133.3.702.peg

4. Valine Transaminase, EC 2.6.1.42, 2.6.1.6
   2-Oxoglutarate + L-valine ⇌ 3-methyl-2-oxobutanoate + L-glutamate  (cytosol)
   Genes: 857133.3.1857_18.peg

5. Isoleucine Transaminase, EC 2.6.1.42
   2-Oxoglutarate + L-isoleucine ⇌ 3-methyl-2-oxopentanoate + L-glutamate  (cytosol)
   Genes: 857133.3.1857_18.peg

6. 2-oxoisovalerate dehydrogenase (acylating; 3-methyl-2-oxopentanoate), EC 1.2.1.25
   3-methyl-2-oxopentanoate + CoA + NAD+ → 2-methylbutanoyl-CoA(4-) + CO2 + NADH  (cytosol)

7. (S)-2-methylbutanoyl-CoA:oxygen 2,3-oxidoreductase, EC 1.3.8.1
   2 2-methylbutanoyl-CoA(4-) + O2 → 2 2-methylcrotonoyl-CoA(4-) + 2 H2O  (cytosol)
   Genes: SMU62_RS04850

8. Leucine Transaminase, EC 2.6.1.42, 2.6.1.6, 2.6.1.67
   2-Oxoglutarate + L-leucine ⇌ 4-methyl-2-oxopentanoate + L-glutamate  (cytosol)
   Genes: 857133.3.1857_18.peg

9. 2-oxoisovalerate dehydrogenase (acylating; 4-methyl-2-oxopentaoate), EC 1.2.1.25
   4-methyl-2-oxopentanoate + CoA + NAD+ ⇌ CO2 + Isovaleryl-CoA + NADH  (cytosol)

10. (2R,3S)-3-methylmalate:NAD+ oxidoreductase
   D-erythro-3-Methylmalate + NAD+ → 2-Oxobutanoate + CO2 + NADH  (cytosol)
   Genes: 857133.3.703.peg

11. (S)-2-Aceto-2-hydroxybutanoate pyruvate-lyase (carboxylating), EC 2.2.1.6
   2-Oxobutanoate + Hydroxy ethyl Thiamin diphosphate ⇌ (S)-2-Aceto-2-hydroxybutanoate + Thiamine diphosphate  (cytosol)
   Genes: 857133.3.475_7.peg or 857133.3.476_6.peg

12. (S)-2-Aceto-2-hydroxybutanoate isomerase, EC 1.1.1.86, 5.4.99.3
   (S)-2-Aceto-2-hydroxybutanoate ⇌ (R)-3-Hydroxy-3-methyl-2-oxopentanoate  (cytosol)
   Genes: (SMU62_RS07065 or ilvC [WP_002262760.1]) or (SMU62_RS07065 or ilvC [WP_002262760.1])

13. (R)-2,3-Dihydroxy-3-methylpentanoate:NADP+ oxidoreductase, EC 1.1.1.86
   (R)-2,3-Dihydroxy-3-methylpentanoate + NADP+ ⇌ (R)-3-Hydroxy-3-methyl-2-oxopentanoate + H+ + NADPH  (cytosol)
   Genes: (SMU62_RS07065 or ilvC [WP_002262760.1]) or (ilvC [WP_002262760.1] or SMU62_RS07065)

14. ketol-acid reductoisomerase (2-Acetolactate), EC 1.1.1.86
   (S)-2-Aceto-2-hydroxybutanoate + H+ + NADPH ⇌ (R)-2,3-Dihydroxy-3-methylpentanoate + NADP+  (cytosol)
   Genes: 857133.3.474.peg

15. Dihydroxy-acid dehydratase (2,3-dihydroxy-3-methylpentanoate), EC 4.2.1.9
   (R)-2,3-Dihydroxy-3-methylpentanoate → 3-methyl-2-oxopentanoate + H2O  (cytosol)
   Genes: 857133.3.509.peg

16. pyruvatethiamin diphosphate acetaldehydetransferase, EC 2.2.1.6
   H+ + Pyruvate + Thiamine diphosphate → CO2 + Hydroxy ethyl Thiamin diphosphate  (cytosol)
   Genes: (SMU62_RS07055 and (SMU62_RS07060 or ilvN [WP_002262761.1])) or SMU62_RS03570 or (SMU62_RS04645 and SMU62_RS04650) or WP_002283764.1

17. 2-Acetolactate pyruvate-lyase (carboxylating), EC 2.2.1.6
   (S)-2-Acetolactate + Thiamine diphosphate ⇌ Hydroxy ethyl Thiamin diphosphate + Pyruvate  (cytosol)
   Genes: 857133.3.475_7.peg or 857133.3.476_6.peg

18. acetolactate synthase, EC 2.2.1.6
   H+ + 2 Pyruvate → (S)-2-Acetolactate + CO2  (cytosol)
   Genes: WP_002283764.1

19. (S)-2-Acetolactate isomerase, EC 5.4.99.3, 1.1.1.86
   (S)-2-Acetolactate ⇌ 2-Oxo-3-hydroxyisovalerate  (cytosol)
   Genes: 857133.3.474.peg

20. ketol-acid reductoisomerase (2,3-dihydroxy-3-methylbutanoate), EC 1.1.1.86
   (R)-2,3-Dihydroxy-3-methylbutanoate + NADP+ ⇌ 2-Oxo-3-hydroxyisovalerate + H+ + NADPH  (cytosol)
   Genes: 857133.3.474.peg

21. ketol-acid reductoisomerase (2,3-dihydroxy-3-methylbutanoate), EC 1.1.1.86
   (R)-2,3-Dihydroxy-3-methylbutanoate + NADP+ ⇌ (S)-2-Acetolactate + H+ + NADPH  (cytosol)
   Genes: 857133.3.474.peg

22. Lipoamide synthase, EC 1.2.4.1
   S-Acetyldihydrolipoamide + Thiamine diphosphate → Hydroxy ethyl Thiamin diphosphate + lipoamide  (cytosol)
   Genes: SMU62_RS04645 and SMU62_RS04650

23. 3-isopropylmalate dehydrogenase (EC 1.1.1.85)
   3-Carboxy-2-hydroxy-4-methylpentanoate + NAD+ ⇌ 3-Carboxy-4-methyl-2-oxopentanoate + H+ + NADH  (cytosol)
   Genes: 857133.3.703.peg

24. 2-Oxo-4-methyl-3-carboxypentanoate decarboxylation, EC 1.1.1.85
   3-Carboxy-4-methyl-2-oxopentanoate + H+ → 4-methyl-2-oxopentanoate + CO2  (cytosol)

25. 3-isopropylmalate dehydratase, EC 4.2.1.33
   3-Carboxy-2-hydroxy-4-methylpentanoate ⇌ 2-Isopropylmaleate + H2O  (cytosol)
   Genes: 857133.3.704_15.peg or 857133.3.705_16.peg

26. 2-isopropylmalate hydratase, EC 4.2.1.33
   2-Isopropylmaleate + H2O ⇌ 3-Carboxy-3-hydroxy-4-methylpentanoate  (cytosol)
   Genes: 857133.3.704_15.peg or 857133.3.705_16.peg

Genes: SMU62_RS07065, ilvC, 857133.3.702.peg, 857133.3.475_7.peg, 857133.3.476_6.peg, WP_002283764.1, SMU62_RS07055, SMU62_RS07060, ilvN, SMU62_RS03570, SMU62_RS04645, SMU62_RS04650, SMU62_RS04850, 857133.3.474.peg, 857133.3.509.peg, 857133.3.1857_18.peg, 857133.3.703.peg, 857133.3.704_15.peg, 857133.3.705_16.peg

Subsystem: Valine, leucine, and isoleucine metabolism